One subsystem of AGORA 1.03 Microbacterium paraoxydans 77MFTsu3.2, a genome-scale metabolic model of Microbacterium paraoxydans 77MFTsu3.2: 12 reactions and 15 genes.

1. N-acetylneuraminate synthase
   N-acetyl-D-mannosamine + H2O + Phosphoenolpyruvate -> N-acetylneuraminate + phosphate  (cytosol)
   Genes: g.29982.CDS.53 or g.29982.CDS.2676

2. CMP Sialic Acid Synthase
   N-acetylneuraminate + CTP -> CMP-N-acetyl-beta-neuraminate(2-) + Diphosphate  (cytosol)
   Genes: g.29982.CDS.2917

3. Hexosaminidase, EC 3.2.1.52
   N,N-diacetylchitobiose + H2O <-> 2 N-acetyl-D-glucosamine  (cytosol)
   Genes: g.29982.CDS.2374 or g.29982.CDS.3178 or g.29982.CDS.1091

4. N-Acetylglucosamine Kinase, EC 2.7.1.59
   N-acetyl-D-glucosamine + ATP -> N-acetyl-D-glucosamine 6-phosphate(2-) + ADP + H+  (cytosol)

5. N-Acetylglucosamine-6-Phosphate Deacetylase, EC 3.5.1.25
   N-acetyl-D-glucosamine 6-phosphate(2-) + H2O -> acetate + D-Glucosamine 6-phosphate  (cytosol)
   Genes: g.29982.CDS.3044

6. Glucosamine-6-Phosphate Deaminase, EC 3.5.99.6
   D-Glucosamine 6-phosphate + H2O -> D-Fructose 6-phosphate + Ammonium  (cytosol)
   Genes: g.29982.CDS.2170

7. Glutamine-Fructose-6-Phosphate Transaminase, EC 2.6.1.16
   D-Fructose 6-phosphate + L-glutamine -> D-Glucosamine 6-phosphate + L-glutamate(1-)  (cytosol)
   Genes: 1151126.3.peg.1821

8. CDPglucose 4,6-hydro-lyase
   CDPglucose -> CDP-4-dehydro-6-deoxy-D-glucose + H2O  (cytosol)
   Genes: g.29982.CDS.3316

9. UDP-N-Acetylglucosamine Diphosphorylase, EC 2.7.7.23
   N-Acetyl-D-glucosamine 1-phosphate + H+ + UTP -> Diphosphate + UDP-N-acetyl-alpha-D-glucosamine(2-)  (cytosol)
   Genes: 1151126.3.peg.2939

10. UDP-N-Acetylglucosamine 4-Epimerase, EC 5.1.3.2, 5.1.3.7
   UDP-N-acetyl-alpha-D-glucosamine(2-) <-> UDP-N-acetyl-D-galactosamine(2-)  (cytosol)
   Genes: g.29982.CDS.192 or g.29982.CDS.443 or g.29982.CDS.2425

11. UDP-N-acetylglucosamine acyltransferase, EC 2.3.1.129
   (R)-3-Hydroxytetradecanoyl-[acyl-carrier protein] + UDP-N-acetyl-alpha-D-glucosamine(2-) <-> acyl carrier protein + UDP-3-O-(3-hydroxytetradecanoyl)-N-acetylglucosamine  (cytosol)
   Genes: unknown gene

12. UDP-N-acetylglucosamine 1-carboxyvinyltransferase (EC 2.5.1.7)
   Phosphoenolpyruvate + UDP-N-acetyl-alpha-D-glucosamine(2-) <-> phosphate + UDP-N-acetyl-3-O-(1-carboxyvinyl)-D-glucosamine  (cytosol)
   Genes: g.29982.CDS.2712

Genes: g.29982.CDS.53, g.29982.CDS.2676, g.29982.CDS.3044, g.29982.CDS.2374, g.29982.CDS.3178, g.29982.CDS.1091, g.29982.CDS.3316, g.29982.CDS.2917, g.29982.CDS.2170, 1151126.3.peg.1821, g.29982.CDS.192, g.29982.CDS.443, g.29982.CDS.2425, g.29982.CDS.2712, 1151126.3.peg.2939

Subsystem: Aminosugar metabolism